One subsystem of Clostridium_sp_M62 (aitorres2/Analysis-of-Metabolic-Interactions-in-a-Synthetic-Consortium-Including-Butyrogenic-Gut-Microbes), a genome-scale metabolic model of an organism or community that the file does not name: 9 reactions and 10 genes.

1. L-Glutamine amidohydrolase, EC 6.3.5.5, 2.7.2.9
   H2O + L-Glutamine -> NH3 + L-Glutamate  (cytosol)
   Genes: (contig_12_76136_75234 or contig_25_101694_103247) and (contig_25_96426_93232 or contig_9_43059_39856) and contig_25_97557_96499
   KEGG R00256; MetaNetX MNXR100030

2. hydrogen-carbonate:L-glutamine amido-ligase (ADP-forming, carbamate-phosphorylating), EC 6.3.5.5, 2.7.2.9
   H2O + 2 ATP + L-Glutamine + H2CO3 -> Phosphate + 2 H+ + 2 ADP + L-Glutamate + Carbamoylphosphate  (cytosol)
   Genes: (contig_25_96426_93232 or contig_9_43059_39856) and contig_25_97557_96499
   KEGG R00575; MetaNetX MNXR96485

3. Carbamoyl-phosphate:L-aspartate carbamoyltransferase, EC 2.1.3.2
   L-Aspartate + Carbamoylphosphate <-> Phosphate + H+ + N-Carbamoyl-L-aspartate  (cytosol)
   Genes: contig_7_14070_14984
   KEGG R01397; MetaNetX MNXR96080

4. (S)-Dihydroorotate amidohydrolase, EC 3.5.2.3
   H2O + S-Dihydroorotate <-> H+ + N-Carbamoyl-L-aspartate  (cytosol)
   Genes: contig_35_115863_114598
   KEGG R01993; MetaNetX MNXR97428

5. rxn07456, EC 6.3.5.5, 2.7.2.9
   NH3 + 2 ATP + H2CO3 -> Phosphate + 2 H+ + 2 ADP + Carbamoylphosphate  (cytosol)
   Genes: (contig_25_96426_93232 or contig_9_43059_39856) and contig_25_97557_96499
   KEGG R07641; MetaNetX MNXR96486

6. (S)-dihydroorotate:quinone oxidoreductase, EC 1.3.98.1, 1.3.3.1
   S-Dihydroorotate + Ubiquinone-8 -> Orotate + Ubiquinol-8  (cytosol)
   Genes: contig_25_60101_59193

7. Orotidine-5'-phosphate:diphosphate phospho-alpha-D-ribosyl-transferase, EC 2.4.2.10
   PRPP + Orotate -> PPi + H+ + Orotidylic acid  (cytosol)
   Genes: contig_25_59146_58481
   KEGG R01870; MetaNetX MNXR102231

8. orotidine-5'-phosphate carboxy-lyase (UMP-forming), EC 4.1.1.23
   H+ + Orotidylic acid -> CO2 + UMP  (cytosol)
   Genes: contig_25_61961_61047
   KEGG R00965; MetaNetX MNXR102190

9. 5-fluorouridine monophosphate:diphosphate phospho-alpha-D-ribosyl-transferase, EC 2.4.2.10
   PRPP + 5-FU -> PPi + 5-Fluorouridine monophosphate  (cytosol)
   Genes: contig_25_59146_58481
   KEGG R08231; MetaNetX MNXR95071

Genes: contig_12_76136_75234, contig_25_101694_103247, contig_25_96426_93232, contig_9_43059_39856, contig_25_97557_96499, contig_25_61961_61047, contig_7_14070_14984, contig_25_59146_58481, contig_35_115863_114598, contig_25_60101_59193

Subsystem: UMP biosynthesis I